bin32.mdl (vicru93/Community-scale-metabolic-modelling-in-AD): Exchange and demand reactions
Organism: an organism or community that the file does not name
75 reactions.

Boundary reactions, extracellular space, both ways: L-Aspartate; H+; L-Tryptophan; L-Arginine; Acetate; Thymidine; D-Galacturonate; Maltose; PPi; L-Rhamnose; K+; Fe-enterochlin; Inosine; Folate; Deoxyinosine; Cbl; Phosphate; Calomide; Methanol; CoA; Cd2+; L-Fucose; H2S2O3; Ca2+; D-Lactate; Cu2+; n-Butanol; Formate; Cytidine; NO; Pb; Deoxycytidine; AMP; Ethanol; Mn2+; Deoxyuridine; Glucuronate; Nitrous oxide; Oxalate; Riboflavin; Na+; Tetrathionate; Sulfate; Fe2+; Vitamin B12; Xylose; Uridine; H2O; Co2+; Hg2+; Deoxyadenosine; Glycine; Adenine; Zn2+; Mg; CO2; H2; Deoxyguanosine; Ornithine; GMP; Thiamin; L-Glutamate; Pyruvate; Adenosine; Acetaldehyde; Cl-; fe3; Enterobactin; O2; Sulfite; Guanosine; H2S; NH3.
Boundary reactions, cytosol, leaves the system: Biomass; glycogen(n-1).